Pathway: Fructose and mannose metabolism - Chlamydia trachomatis IU824
KEGG pathway ctri00051
Organism: Chlamydia trachomatis IU824 (Prokaryotes > Bacteria > Chlamydiota > Chlamydia)
Derived from the reference map by orthology, which does not show that the pathway is active here.
Class: Metabolism > Carbohydrate metabolism

[Reactions]
* D-Mannose 6-phosphate <=> D-Mannose 1-phosphate (R01818, EC 5.4.2.8). Catalysed by phosphomannomutase: mrsA (BN197_2951).
* D-Fructose 6-phosphate => D-Fructose 1,6-bisphosphate. ATP + D-Fructose 6-phosphate <=> ADP + D-Fructose 1,6-bisphosphate (R00756, EC 2.7.1.11). Catalysed by 6-phosphofructokinase 1: pfkA (BN197_2041).
* D-Fructose 6-phosphate <=> D-Fructose 1,6-bisphosphate. Diphosphate + D-Fructose 6-phosphate <=> Orthophosphate + D-Fructose 1,6-bisphosphate (R00764, EC 2.7.1.90). Catalysed by diphosphate-dependent phosphofructokinase: pfkA_2 (BN197_2061).
* D-Fructose 1,6-bisphosphate <=> D-Glyceraldehyde 3-phosphate. D-Fructose 1,6-bisphosphate <=> Glycerone phosphate + D-Glyceraldehyde 3-phosphate (R01068, EC 4.1.2.13). Catalysed by fructose-bisphosphate aldolase, class I: dhnA (BN197_2141).
* D-Glyceraldehyde 3-phosphate <=> Glycerone phosphate (R01015, EC 5.3.1.1). Catalysed by triosephosphate isomerase (TIM): tpiS (BN197_3291).
* D-Fructose 1-phosphate <=> Glycerone phosphate + D-Glyceraldehyde (R02568, EC 4.1.2.13). Catalysed by fructose-bisphosphate aldolase, class I: dhnA.
